Lactobacillus paracasei subsp. paracasei CNCM I-4270 (Tjmoutinho/Lactobacillus): Pantothenate and CoA biosynthesis
Organism: Lacticaseibacillus paracasei subsp. paracasei
10 reactions and 8 genes.
The model file names no subsystems; reactions are grouped by the subsystem or pathway that their identifiers have in BiGG, VMH, KEGG or MetaCyc, so a group may be only a fragment of its pathway.

- CoA + apo-ACP <-> Adenosine 3-5-bisphosphate + ACP in the cytosol. CoA:apo-[acyl-carrier-protein] pantetheinephosphotransferase (EC 2.7.8.-, 2.7.8.7), encoded by 1256202_._3_._peg_._989.
- ATP + PAN <-> ADP + H+ + 4-phosphopantothenate in the cytosol. ATP:pantothenate 4'-phosphotransferase (EC 2.7.1.33), encoded by (1256202_._3_._peg_._440 or 1256202_._3_._peg_._441) or (1256202_._3_._peg_._440 or 1256202_._3_._peg_._441).
- CTP + L-Cysteine + 4-phosphopantothenate -> PPi + CMP + 2 H+ + (R)-4'-Phosphopantothenoyl-L-cysteine in the cytosol. (R)-4'-Phosphopantothenate:L-cysteine ligase (EC 6.3.2.5), encoded by 1256202_._3_._peg_._2048.
- ATP + N-Pantothenoylcysteine <-> ADP + H+ + (R)-4'-Phosphopantothenoyl-L-cysteine in the cytosol. ATP:pantothenate 4'-phosphotransferase (EC 2.7.1.33), encoded by 1256202_._3_._peg_._440 or 1256202_._3_._peg_._441.
- H+ + (R)-4'-Phosphopantothenoyl-L-cysteine -> CO2 + Phosphopantetheine in the cytosol. N-[(R)-4'-Phosphopantothenoyl]-L-cysteine carboxy-lyase (EC 4.1.1.36), encoded by 1256202_._3_._peg_._2048 and 1256202_._3_._peg_._2048.
- ATP + Phosphopantetheine <-> PPi + Dephospho-CoA in the cytosol. ATP:pantetheine-4'-phosphate adenylyltransferase (EC 2.7.7.3), encoded by 1256202_._3_._peg_._2362.
- ATP + Dephospho-CoA -> ADP + CoA + H+ in the cytosol. ATP:dephospho-CoA 3'-phosphotransferase (EC 2.7.1.24), encoded by 1256202_._3_._peg_._2097 or 1256202_._3_._peg_._2098.
- ATP + Pantetheine <-> ADP + H+ + Phosphopantetheine in the cytosol. ATP:pantothenate 4'-phosphotransferase (EC 2.7.1.33, 2.7.1.34), encoded by 1256202_._3_._peg_._440 or 1256202_._3_._peg_._441.
- ATP + L-Cysteine + 4-phosphopantothenate -> PPi + AMP + 2 H+ + (R)-4'-Phosphopantothenoyl-L-cysteine in the cytosol. (R)-4'-Phosphopantothenate:L-cysteine ligase (EC 6.3.2.5, 6.3.2.51), encoded by 1256202_._3_._peg_._2048.
- H2O + 3-Methyl-2-oxobutanoate + 5-10-Methylenetetrahydrofolate <-> Tetrahydrofolate + 2-Dehydropantoate in the cytosol. 5,10-Methylenetetrahydrofolate:3-methyl-2-oxobutanoate hydroxymethyltransferase (EC 2.1.2.11), encoded by 1256202_._3_._peg_._700.

Genes: 1256202_._3_._peg_._2048, 1256202_._3_._peg_._2097, 1256202_._3_._peg_._2098, 1256202_._3_._peg_._2362, 1256202_._3_._peg_._989, 1256202_._3_._peg_._440, 1256202_._3_._peg_._441, 1256202_._3_._peg_._700